No description (dengxiao01/model_contorl): Cell Envelope Biosynthesis
Organism: Bacillus anthracis
8 reactions and 9 genes.
The model file names no subsystems; reactions are grouped by the subsystem or pathway that their identifiers have in BiGG, VMH, KEGG or MetaCyc, so a group may be only a fragment of its pathway.

1. mnxr144996, EC 2.6.1.16
   alpha-D-glucosamine 6-phosphate + L-glutamate ⇌ beta-D-fructose 6-phosphate + L-glutamine  (generic compartment 1)
   Genes: glmS;BA_0159;GBAA_0159;BAS0160
   Rhea 13237, 13238; KEGG R00768; MetaNetX MNXR144996

2. mnxr152000, EC 6.3.2.8
   L-alanine + UDP-N-acetyl-alpha-D-muramate + ATP ⇌ H(+) + ADP + UDP-N-acetyl-alpha-D-muramoyl-L-alanine + phosphate  (generic compartment 1)
   Genes: murC;BA_4938;GBAA_4938;BAS4583
   Rhea 23372, 23373; KEGG R03193; MetaNetX MNXR152000

3. mnxr152004, EC 1.1.1.158, 1.3.1.98
   UDP-N-acetyl-alpha-D-muramate + NADP(+) ⇌ H(+) + UDP-N-acetyl-3-O-(1-carboxyvinyl)-alpha-D-glucosamine + NADPH  (generic compartment 1)
   Genes: murB1;murB-1;BA_4048;GBAA_4048;BAS3760 or murB2;murB-2;BA_5315;GBAA_5315;BAS4937
   Rhea 12248, 12249; KEGG R03192; MetaNetX MNXR152004

4. mnxr146653, EC 2.5.1.7
   UDP-N-acetyl-alpha-D-glucosamine + phosphoenolpyruvate ⇌ UDP-N-acetyl-3-O-(1-carboxyvinyl)-alpha-D-glucosamine + phosphate  (generic compartment 1)
   Genes: murA1;BA_5529;GBAA_5529;BAS5137 or murA2;BA_5578;GBAA_5578;BAS5183
   Rhea 18681, 18682; KEGG R00660; MetaNetX MNXR146653

5. mnxr188639, EC 5.4.2.10
   alpha-D-glucosamine 6-phosphate ⇌ alpha-D-glucosamine 1-phosphate  (generic compartment 1)
   Genes: glmM;BA_0157;GBAA_0157;BAS0158
   Rhea 23424, 23425; KEGG R02060; MetaNetX MNXR188639

6. mnxr109490, EC 2.3.1.157, 2.3.1.4
   acetyl-CoA + alpha-D-glucosamine 1-phosphate ⇌ N-acetyl-alpha-D-glucosamine 1-phosphate + H(+) + CoA  (generic compartment 1)
   Genes: glmU;BA_0048;GBAA_0048;BAS0048
   Rhea 13725, 13726; KEGG R05332; MetaNetX MNXR109490

7. mnxr106519, EC 2.7.7.23
   UTP + N-acetyl-alpha-D-glucosamine 1-phosphate + H(+) ⇌ UDP-N-acetyl-alpha-D-glucosamine + diphosphate  (generic compartment 1)
   Genes: glmU;BA_0048;GBAA_0048;BAS0048
   Rhea 13509, 13510; KEGG R00416; MetaNetX MNXR106519

8. mnxr190644, EC 6.3.2.4
   D-alanyl-D-alanine + H(+) + ADP + phosphate ⇌ 2 D-alanine + ATP  (generic compartment 1)
   Genes: ddl;ddlB;BA_2610;GBAA_2610;BAS2435
   Rhea 11224, 11225; KEGG R01150; MetaNetX MNXR190644